# Biosynthesis of nucleotide sugars - Erythrobacter sp. 3-20A1M
KEGG pathway eryz01250
Organism: Erythrobacter sp. 3-20A1M (Prokaryotes > Bacteria > Alphaproteobacteria > Erythrobacter)
Genes are placed on KEGG's reference pathway by orthology. The organism may not use every step.
Only part of this genome's gene assignments is listed here.
Class: Pathway map

[UDP-MurNAc biosynthesis, Fru-6P => UDP-MurNAc (module M00995, complete in this genome)]
Step 1: D-Fructose 6-phosphate => D-Glucosamine 6-phosphate. L-Glutamine + D-Fructose 6-phosphate <=> L-Glutamate + D-Glucosamine 6-phosphate (R00768, EC 2.6.1.16). Catalysed by glutamine---fructose-6-phosphate transaminase (isomerizing): glmS (F7D01_03985), F7D01_11515.
Step 2: D-Glucosamine 6-phosphate => alpha-D-Glucosamine 1-phosphate. alpha-D-Glucosamine 1-phosphate <=> D-Glucosamine 6-phosphate (R02060, EC 5.4.2.10). Catalysed by phosphoglucosamine mutase: F7D01_08485.
Step 3: alpha-D-Glucosamine 1-phosphate => N-Acetyl-alpha-D-glucosamine 1-phosphate. Acetyl-CoA + alpha-D-Glucosamine 1-phosphate <=> CoA + N-Acetyl-alpha-D-glucosamine 1-phosphate (R05332, EC 2.3.1.157). Catalysed by bifunctional UDP-N-acetylglucosamine pyrophosphorylase / glucosamine-1-phosphate N-acetyltransferase: glmU (F7D01_02120).
Step 4: N-Acetyl-alpha-D-glucosamine 1-phosphate => UDP-N-acetyl-alpha-D-glucosamine. UTP + N-Acetyl-alpha-D-glucosamine 1-phosphate <=> Diphosphate + UDP-N-acetyl-alpha-D-glucosamine (R00416, EC 2.7.7.23). Catalysed by bifunctional UDP-N-acetylglucosamine pyrophosphorylase / glucosamine-1-phosphate N-acetyltransferase: glmU.
Step 5: UDP-N-acetyl-alpha-D-glucosamine => UDP-N-acetyl-3-(1-carboxyvinyl)-D-glucosamine. Phosphoenolpyruvate + UDP-N-acetyl-alpha-D-glucosamine <=> UDP-N-acetyl-3-(1-carboxyvinyl)-D-glucosamine + Orthophosphate (R00660, EC 2.5.1.7). Catalysed by UDP-N-acetylglucosamine 1-carboxyvinyltransferase: murA (F7D01_05920).
Step 6: UDP-N-acetyl-3-(1-carboxyvinyl)-D-glucosamine => UDP-N-acetylmuramate. UDP-N-acetylmuramate + NAD+ <=> UDP-N-acetyl-3-(1-carboxyvinyl)-D-glucosamine + NADH + H+ (R03191, EC 1.3.1.98). Catalysed by UDP-N-acetylmuramate dehydrogenase: murB (F7D01_02945). Alternatively: UDP-N-acetylmuramate + NADP+ <=> UDP-N-acetyl-3-(1-carboxyvinyl)-D-glucosamine + NADPH + H+ (R03192, EC 1.3.1.98). Catalysed by UDP-N-acetylmuramate dehydrogenase: murB.

[dTDP-L-Rha biosynthesis, Glc-1P => dTDP-L-Rha (module M00793, complete in this genome)]
Step 1: D-Glucose 1-phosphate => dTDP-glucose. dTTP + D-Glucose 1-phosphate <=> Diphosphate + dTDP-glucose (R02328, EC 2.7.7.24). Catalysed by glucose-1-phosphate thymidylyltransferase: rfbA (F7D01_13620).
Step 2: dTDP-glucose => dTDP-4-oxo-6-deoxy-D-glucose. dTDP-glucose <=> dTDP-4-oxo-6-deoxy-D-glucose + H2O (R06513, EC 4.2.1.46). Catalysed by dTDP-glucose 4,6-dehydratase: rfbB (F7D01_05305).
Step 3: dTDP-4-oxo-6-deoxy-D-glucose <=> dTDP-4-dehydro-beta-L-rhamnose (R06514, EC 5.1.3.13). Catalysed by dTDP-4-dehydrorhamnose 3,5-epimerase: rfbC (F7D01_05300).
Step 4: dTDP-4-dehydro-beta-L-rhamnose => dTDP-L-rhamnose. dTDP-L-rhamnose + NADP+ <=> dTDP-4-dehydro-beta-L-rhamnose + NADPH + H+ (R02777, EC 1.1.1.133). Catalysed by dTDP-4-dehydrorhamnose reductase: rfbD (F7D01_05310).

[UDP-Glc biosynthesis, Glc => UDP-Glc (module M00549, complete in this genome)]
Step 1: alpha-D-Glucose => alpha-D-Glucose 6-phosphate. ATP + alpha-D-Glucose <=> ADP + alpha-D-Glucose 6-phosphate (R01786, EC 2.7.1.2). Catalysed by glucokinase: glk (F7D01_04500).
Step 2: alpha-D-Glucose 6-phosphate => D-Glucose 1-phosphate. D-Glucose 1-phosphate <=> alpha-D-Glucose 6-phosphate (R00959, EC 5.4.2.2). Catalysed by phosphoglucomutase: F7D01_05410.
Step 3: D-Glucose 1-phosphate => UDP-glucose. UTP + D-Glucose 1-phosphate <=> Diphosphate + UDP-glucose (R00289, EC 2.7.7.9). Catalysed by UTP--glucose-1-phosphate uridylyltransferase: galU (F7D01_05925).

[GDP-Man biosynthesis, Fru-6P => GDP-Man (module M01000, complete in this genome)]
Step 1: D-Fructose 6-phosphate <=> D-Mannose 6-phosphate. D-Mannose 6-phosphate <=> D-Fructose 6-phosphate (R00772, EC 5.3.1.8). Catalysed by mannose-6-phosphate isomerase: F7D01_04905, F7D01_12700; mannose-1-phosphate guanylyltransferase / mannose-6-phosphate isomerase: F7D01_04910.
Step 2: D-Mannose 6-phosphate <=> D-Mannose 1-phosphate (R01818, EC 5.4.2.8). Catalysed by phosphomannomutase: F7D01_07065.
Step 3: D-Mannose 1-phosphate => GDP-mannose. GTP + D-Mannose 1-phosphate <=> Diphosphate + GDP-mannose (R00885, EC 2.7.7.13). Catalysed by mannose-1-phosphate guanylyltransferase / mannose-6-phosphate isomerase: F7D01_04910.

[UDP-GlcA/GalA biosynthesis, UDP-Glc => UDP-GlcA => UDP-GalA (module M00999, complete in this genome)]
Step 1: UDP-glucose => UDP-glucuronate. UDP-glucose + H2O + 2 NAD+ <=> UDP-glucuronate + 2 NADH + 2 H+ (R00286, EC 1.1.1.22). Catalysed by UDPglucose 6-dehydrogenase: F7D01_03465.
Step 2: UDP-glucuronate <=> UDP-D-galacturonate (R01385, EC 5.1.3.6). Catalysed by UDP-glucuronate 4-epimerase: F7D01_06780.

[UDP-MurNAc biosynthesis, anhMurNAc => UDP-MurNAc (module M00996, partly present)]
Step 1: 1,6-Anhydro-N-acetyl-beta-muramate => N-Acetylmuramic acid 6-phosphate. Reaction R12755.
Step 2: N-Acetylmuramic acid 6-phosphate => N-Acetylmuramate. Reaction R11785.
Step 3: N-Acetylmuramate => N-Acetylmuramic acid alpha-1-phosphate. N-Acetylmuramate + ATP <=> N-Acetylmuramic acid alpha-1-phosphate + ADP (R11024, EC 2.7.1.221). Catalysed by N-acetylmuramate 1-kinase: F7D01_13440.
Step 4: N-Acetylmuramic acid alpha-1-phosphate => UDP-N-acetylmuramate. N-Acetylmuramic acid alpha-1-phosphate + UTP <=> UDP-N-acetylmuramate + Diphosphate (R11025, EC 2.7.7.99). Catalysed by N-acetyl-alpha-D-muramate 1-phosphate uridylyltransferase: F7D01_13445.

[Further reactions]
- UDP-N-acetyl-alpha-D-glucosamine <=> UDP-N-acetyl-D-mannosamine (R00420, EC 5.1.3.14). Catalysed by UDP-N-acetylglucosamine 2-epimerase (non-hydrolysing): F7D01_13520.
- UDP-glucose <=> UDP-alpha-D-galactose (R00291, EC 5.1.3.2). Catalysed by UDP-glucose 4-epimerase: galE (F7D01_10385).
- alpha-D-Glucose 6-phosphate <=> D-Fructose 6-phosphate (R13199, EC 5.3.1.9). Catalysed by glucose-6-phosphate isomerase: F7D01_13280.
- N-Acetyl-D-glucosamine => N-Acetyl-alpha-D-glucosamine 1-phosphate. N-Acetyl-D-glucosamine + ATP <=> N-Acetyl-alpha-D-glucosamine 1-phosphate + ADP (R08968, EC 2.7.1.162, 2.7.1.-). Catalysed by N-acetylmuramate 1-kinase: F7D01_13440.
- D-Fructose => D-Fructose 6-phosphate. ATP + D-Fructose <=> ADP + D-Fructose 6-phosphate (R00760, EC 2.7.1.4). Catalysed by fructokinase: F7D01_13105.

[Modules complete in this genome]
- UDP-Glc biosynthesis, Glc => UDP-Glc (M00549)
- dTDP-L-Rha biosynthesis, Glc-1P => dTDP-L-Rha (M00793)
- UDP-GlcNAc biosynthesis, prokaryotes, Fru-6P => UDP-GlcNAc (M00909)
- UDP-MurNAc biosynthesis, Fru-6P => UDP-MurNAc (M00995)
- UDP-GlcA/GalA biosynthesis, UDP-Glc => UDP-GlcA => UDP-GalA (M00999)
- GDP-Man biosynthesis, Fru-6P => GDP-Man (M01000)
